Fatty acid metabolism - Corynebacterium choanae
KEGG pathway ccho01212
Organism: Corynebacterium choanae (Prokaryotes > Bacteria > Actinomycetota > Corynebacterium)
Projected from a reference pathway through KEGG orthologs, so not all of it need apply to this organism.
Class: Pathway map

## Fatty acid biosynthesis, elongation (module M00083, complete in this genome)
1. Acetyl-[acyl-carrier protein] + Malonyl-[acyl-carrier protein] => Acetoacetyl-[acp]. Acetyl-[acyl-carrier protein] + Malonyl-[acyl-carrier protein] <=> Acetoacetyl-[acp] + CO2 + Acyl-carrier protein (R04355, EC 2.3.1.-). Catalysed by fatty acid synthase, bacteria type: fabF (CCHOA_10625).
2. Acetoacetyl-[acp] => (3R)-3-Hydroxybutanoyl-[acyl-carrier protein]. (3R)-3-Hydroxybutanoyl-[acyl-carrier protein] + NADP+ <=> Acetoacetyl-[acp] + NADPH + H+ (R04533, EC 2.3.1.-). Catalysed by fatty acid synthase, bacteria type: fabF.
3. (3R)-3-Hydroxybutanoyl-[acyl-carrier protein] => But-2-enoyl-[acyl-carrier protein]. (3R)-3-Hydroxybutanoyl-[acyl-carrier protein] <=> But-2-enoyl-[acyl-carrier protein] + H2O (R04428, EC 2.3.1.-). Catalysed by fatty acid synthase, bacteria type: fabF.
4. But-2-enoyl-[acyl-carrier protein] => Butyryl-[acp]. Butyryl-[acp] + NAD+ <=> But-2-enoyl-[acyl-carrier protein] + NADH + H+ (R04429, EC 2.3.1.-). Catalysed by fatty acid synthase, bacteria type: fabF.
5. Butyryl-[acp] + Malonyl-[acyl-carrier protein] => 3-Oxohexanoyl-[acp]. Butyryl-[acp] + Malonyl-[acyl-carrier protein] <=> 3-Oxohexanoyl-[acp] + CO2 + Acyl-carrier protein (R04952, EC 2.3.1.-). Catalysed by fatty acid synthase, bacteria type: fabF.
6. 3-Oxohexanoyl-[acp] => (3R)-3-Hydroxyhexanoyl-[acyl-carrier protein]. (3R)-3-Hydroxyhexanoyl-[acyl-carrier protein] + NADP+ <=> 3-Oxohexanoyl-[acp] + NADPH + H+ (R04953, EC 2.3.1.-). Catalysed by fatty acid synthase, bacteria type: fabF.
7. (3R)-3-Hydroxyhexanoyl-[acyl-carrier protein] => trans-Hex-2-enoyl-[acp]. (3R)-3-Hydroxyhexanoyl-[acyl-carrier protein] <=> trans-Hex-2-enoyl-[acp] + H2O (R04954, EC 2.3.1.-). Catalysed by fatty acid synthase, bacteria type: fabF.
8. trans-Hex-2-enoyl-[acp] => Hexanoyl-[acp]. Hexanoyl-[acp] + NAD+ <=> trans-Hex-2-enoyl-[acp] + NADH + H+ (R04955, EC 2.3.1.-). Catalysed by fatty acid synthase, bacteria type: fabF.
9. Hexanoyl-[acp] + Malonyl-[acyl-carrier protein] => 3-Oxooctanoyl-[acp]. Hexanoyl-[acp] + Malonyl-[acyl-carrier protein] <=> 3-Oxooctanoyl-[acp] + CO2 + Acyl-carrier protein (R04957, EC 2.3.1.-). Catalysed by fatty acid synthase, bacteria type: fabF.
10. 3-Oxooctanoyl-[acp] => (3R)-3-Hydroxyoctanoyl-[acyl-carrier protein]. (3R)-3-Hydroxyoctanoyl-[acyl-carrier protein] + NADP+ <=> 3-Oxooctanoyl-[acp] + NADPH + H+ (R04536, EC 2.3.1.-). Catalysed by fatty acid synthase, bacteria type: fabF.
11. (3R)-3-Hydroxyoctanoyl-[acyl-carrier protein] => trans-Oct-2-enoyl-[acp]. (3R)-3-Hydroxyoctanoyl-[acyl-carrier protein] <=> trans-Oct-2-enoyl-[acp] + H2O (R04537, EC 2.3.1.-). Catalysed by fatty acid synthase, bacteria type: fabF.
12. trans-Oct-2-enoyl-[acp] => Octanoyl-[acp]. Octanoyl-[acp] + NAD+ <=> trans-Oct-2-enoyl-[acp] + NADH + H+ (R04958, EC 2.3.1.-). Catalysed by fatty acid synthase, bacteria type: fabF.
13. Octanoyl-[acp] + Malonyl-[acyl-carrier protein] => 3-Oxodecanoyl-[acp]. Octanoyl-[acp] + Malonyl-[acyl-carrier protein] <=> 3-Oxodecanoyl-[acp] + CO2 + Acyl-carrier protein (R04960, EC 2.3.1.-). Catalysed by fatty acid synthase, bacteria type: fabF.
14. 3-Oxodecanoyl-[acp] => (3R)-3-Hydroxydecanoyl-[acyl-carrier protein]. (3R)-3-Hydroxydecanoyl-[acyl-carrier protein] + NADP+ <=> 3-Oxodecanoyl-[acp] + NADPH (R04534, EC 2.3.1.-). Catalysed by fatty acid synthase, bacteria type: fabF.
15. (3R)-3-Hydroxydecanoyl-[acyl-carrier protein] => trans-Dec-2-enoyl-[acp]. (3R)-3-Hydroxydecanoyl-[acyl-carrier protein] <=> trans-Dec-2-enoyl-[acp] + H2O (R04535, EC 2.3.1.-). Catalysed by fatty acid synthase, bacteria type: fabF.
16. trans-Dec-2-enoyl-[acp] => Decanoyl-[acp]. Decanoyl-[acp] + NAD+ <=> trans-Dec-2-enoyl-[acp] + NADH + H+ (R04961, EC 2.3.1.-). Catalysed by fatty acid synthase, bacteria type: fabF.
17. Decanoyl-[acp] + Malonyl-[acyl-carrier protein] => 3-Oxododecanoyl-[acp]. Decanoyl-[acp] + Malonyl-[acyl-carrier protein] <=> 3-Oxododecanoyl-[acp] + CO2 + Acyl-carrier protein (R04963, EC 2.3.1.-). Catalysed by fatty acid synthase, bacteria type: fabF.
18. 3-Oxododecanoyl-[acp] => (3R)-3-Hydroxydodecanoyl-[acyl-carrier protein]. (3R)-3-Hydroxydodecanoyl-[acyl-carrier protein] + NADP+ <=> 3-Oxododecanoyl-[acp] + NADPH + H+ (R04964, EC 2.3.1.-). Catalysed by fatty acid synthase, bacteria type: fabF.
19. (3R)-3-Hydroxydodecanoyl-[acyl-carrier protein] => trans-Dodec-2-enoyl-[acp]. (3R)-3-Hydroxydodecanoyl-[acyl-carrier protein] <=> trans-Dodec-2-enoyl-[acp] + H2O (R04965, EC 2.3.1.-). Catalysed by fatty acid synthase, bacteria type: fabF.
20. trans-Dodec-2-enoyl-[acp] => Dodecanoyl-[acyl-carrier protein]. Dodecanoyl-[acyl-carrier protein] + NAD+ <=> trans-Dodec-2-enoyl-[acp] + NADH + H+ (R04724, EC 2.3.1.-). Catalysed by fatty acid synthase, bacteria type: fabF.
21. Dodecanoyl-[acyl-carrier protein] + Malonyl-[acyl-carrier protein] => 3-Oxotetradecanoyl-[acp]. Dodecanoyl-[acyl-carrier protein] + Malonyl-[acyl-carrier protein] <=> 3-Oxotetradecanoyl-[acp] + CO2 + Acyl-carrier protein (R04726, EC 2.3.1.-). Catalysed by fatty acid synthase, bacteria type: fabF.
22. 3-Oxotetradecanoyl-[acp] => (3R)-3-Hydroxytetradecanoyl-[acyl-carrier protein]. (3R)-3-Hydroxytetradecanoyl-[acyl-carrier protein] + NADP+ <=> 3-Oxotetradecanoyl-[acp] + NADPH + H+ (R04566, EC 2.3.1.-). Catalysed by fatty acid synthase, bacteria type: fabF.
23. (3R)-3-Hydroxytetradecanoyl-[acyl-carrier protein] => trans-Tetradec-2-enoyl-[acp]. (3R)-3-Hydroxytetradecanoyl-[acyl-carrier protein] <=> trans-Tetradec-2-enoyl-[acp] + H2O (R04568, EC 2.3.1.-). Catalysed by fatty acid synthase, bacteria type: fabF.
24. trans-Tetradec-2-enoyl-[acp] => Tetradecanoyl-[acp]. Tetradecanoyl-[acp] + NAD+ <=> trans-Tetradec-2-enoyl-[acp] + NADH + H+ (R04966, EC 2.3.1.-). Catalysed by fatty acid synthase, bacteria type: fabF.
25. Tetradecanoyl-[acp] + Malonyl-[acyl-carrier protein] => 3-Oxohexadecanoyl-[acp]. Tetradecanoyl-[acp] + Malonyl-[acyl-carrier protein] <=> 3-Oxohexadecanoyl-[acp] + CO2 + Acyl-carrier protein (R04968, EC 2.3.1.-). Catalysed by fatty acid synthase, bacteria type: fabF.
26. 3-Oxohexadecanoyl-[acp] => (3R)-3-Hydroxypalmitoyl-[acyl-carrier protein]. (3R)-3-Hydroxypalmitoyl-[acyl-carrier protein] + NADP+ <=> 3-Oxohexadecanoyl-[acp] + NADPH + H+ (R04543, EC 2.3.1.-). Catalysed by fatty acid synthase, bacteria type: fabF.
27. (3R)-3-Hydroxypalmitoyl-[acyl-carrier protein] => trans-Hexadec-2-enoyl-[acp]. (3R)-3-Hydroxypalmitoyl-[acyl-carrier protein] <=> trans-Hexadec-2-enoyl-[acp] + H2O (R04544, EC 2.3.1.-). Catalysed by fatty acid synthase, bacteria type: fabF.
28. trans-Hexadec-2-enoyl-[acp] => Hexadecanoyl-[acp]. Hexadecanoyl-[acp] + NAD+ <=> trans-Hexadec-2-enoyl-[acp] + NADH + H+ (R04969, EC 2.3.1.-). Catalysed by fatty acid synthase, bacteria type: fabF.

## Fatty acid biosynthesis, initiation (module M00082, partly present)
1. Acetyl-CoA => Malonyl-CoA. ATP + Acetyl-CoA + HCO3- <=> ADP + Orthophosphate + Malonyl-CoA (R00742, EC 6.4.1.2). Catalysed by acetyl-CoA/propionyl-CoA/long-chain acyl-CoA carboxylase, biotin carboxylase, biotin carboxyl carrier protein: accC (CCHOA_02305).
2. Malonyl-CoA => Malonyl-[acyl-carrier protein]. Malonyl-CoA + Acyl-carrier protein <=> CoA + Malonyl-[acyl-carrier protein] (R01626, EC 2.3.1.-). Catalysed by fatty acid synthase, bacteria type: fabF.
3. From the substrate of step 1: Acetyl-CoA => Acetyl-[acyl-carrier protein]. Acetyl-CoA + Acyl-carrier protein <=> CoA + Acetyl-[acyl-carrier protein] (R01624, EC 2.3.1.-). Catalysed by fatty acid synthase, bacteria type: fabF.
4. Acetyl-[acyl-carrier protein] + Malonyl-[acyl-carrier protein] => Acetoacetyl-[acp]. Reaction R04355 (fabF), as in step 1 of module M00083.

## Further reactions
- Hexadecanoic acid => Palmitoyl-CoA. ATP + Hexadecanoic acid + CoA <=> AMP + Palmitoyl-CoA + Diphosphate (R01280, EC 6.2.1.3). Catalysed by long-chain-fatty-acid---CoA ligase: CCHOA_08405, fadD (CCHOA_10590).
- Hexadecanoyl-[acp] => 3-Oxostearoyl-[acp]. Hexadecanoyl-[acp] + Malonyl-[acyl-carrier protein] <=> 3-Oxostearoyl-[acp] + Acyl-carrier protein + CO2 (R07762, EC 2.3.1.-). Catalysed by fatty acid synthase, bacteria type: fabF.
- 3-Oxostearoyl-[acp] => (3R)-3-Hydroxyoctadecanoyl-[acyl-carrier protein]. 3-Oxostearoyl-[acp] + NADPH + H+ <=> (3R)-3-Hydroxyoctadecanoyl-[acyl-carrier protein] + NADP+ (R07763, EC 2.3.1.-). Catalysed by fatty acid synthase, bacteria type: fabF.
- (3R)-3-Hydroxyoctadecanoyl-[acyl-carrier protein] => (2E)-Octadecenoyl-[acp]. (3R)-3-Hydroxyoctadecanoyl-[acyl-carrier protein] <=> (2E)-Octadecenoyl-[acp] + H2O (R07764, EC 2.3.1.-). Catalysed by fatty acid synthase, bacteria type: fabF.
- (2E)-Octadecenoyl-[acp] => Octadecanoyl-[acyl-carrier protein]. (2E)-Octadecenoyl-[acp] + NADH + H+ <=> Octadecanoyl-[acyl-carrier protein] + NAD+ (R07765, EC 2.3.1.-). Catalysed by fatty acid synthase, bacteria type: fabF.
- Hexadecanoyl-[acp] => Palmitoyl-CoA. Hexadecanoyl-[acp] + CoA <=> Palmitoyl-CoA + Acyl-carrier protein (R10700, EC 2.3.1.-). Catalysed by fatty acid synthase, bacteria type: fabF.

## Modules complete in this genome
- beta-Oxidation, acyl-CoA synthesis (M00086)
- Fatty acid biosynthesis, elongation (M00083)
